Pathway: Vitamin B6 metabolism - Kosakonia sp. SMBL-WEM22
KEGG pathway kob00750
Organism: Kosakonia sp. SMBL-WEM22 (Prokaryotes > Bacteria > Enterobacteria > Kosakonia)
Derived from the reference map by orthology, which does not show that the pathway is active here.
Class: Metabolism > Metabolism of cofactors and vitamins

Pyridoxal phosphate biosynthesis, erythrose-4P => pyridoxal-P (module M00124, complete in this genome)
Step 1: D-Erythrose 4-phosphate <=> 4-Phospho-D-erythronate. D-Erythrose 4-phosphate + NAD+ + H2O <=> 4-Phospho-D-erythronate + NADH + H+ (R01825, EC 1.2.1.72). Catalysed by D-erythrose 4-phosphate dehydrogenase: epd (HF650_20020).
Step 2: 4-Phospho-D-erythronate <=> 2-Oxo-3-hydroxy-4-phosphobutanoate. 4-Phospho-D-erythronate + NAD+ <=> 2-Oxo-3-hydroxy-4-phosphobutanoate + NADH + H+ (R04210, EC 1.1.1.290). Catalysed by erythronate-4-phosphate dehydrogenase: pdxB (HF650_16350).
Step 3: 2-Oxo-3-hydroxy-4-phosphobutanoate <=> O-Phospho-4-hydroxy-L-threonine. O-Phospho-4-hydroxy-L-threonine + 2-Oxoglutarate <=> 2-Oxo-3-hydroxy-4-phosphobutanoate + L-Glutamate (R05085, EC 2.6.1.52). Catalysed by phosphoserine aminotransferase: serC (HF650_08530).
Step 4: O-Phospho-4-hydroxy-L-threonine => 2-Amino-3-oxo-4-phosphonooxybutyrate. O-Phospho-4-hydroxy-L-threonine + NAD+ <=> 2-Amino-3-oxo-4-phosphonooxybutyrate + NADH + H+ (R05681, EC 1.1.1.262). Catalysed by 4-hydroxythreonine-4-phosphate dehydrogenase: pdxA (HF650_04050).
Step 5: 2-Amino-3-oxo-4-phosphonooxybutyrate => 3-Amino-2-oxopropyl phosphate. 2-Amino-3-oxo-4-phosphonooxybutyrate <=> 3-Amino-2-oxopropyl phosphate + CO2 (R07406, EC 1.1.1.262). Catalysed by 4-hydroxythreonine-4-phosphate dehydrogenase: pdxA.
Step 6: 3-Amino-2-oxopropyl phosphate => Pyridoxine phosphate. 3-Amino-2-oxopropyl phosphate + 1-Deoxy-D-xylulose 5-phosphate <=> Pyridoxine phosphate + Orthophosphate + 2 H2O (R05838, EC 2.6.99.2). Catalysed by pyridoxine 5-phosphate synthase: pdxJ (HF650_17775).
Step 7: Pyridoxine phosphate => Pyridoxal phosphate. Pyridoxine phosphate + Oxygen <=> Hydrogen peroxide + Pyridoxal phosphate (R00278, EC 1.4.3.5). Catalysed by pyridoxamine 5'-phosphate oxidase: pdxH (HF650_10595).

Further reactions
O-Phospho-4-hydroxy-L-threonine => 4-Hydroxy-L-threonine. O-Phospho-4-hydroxy-L-threonine + H2O <=> 4-Hydroxy-L-threonine + Orthophosphate (R05086, EC 4.2.3.1). Catalysed by threonine synthase: thrC (HF650_03900).
Pyridoxine <=> Pyridoxal. Pyridoxine + NADP+ <=> Pyridoxal + NADPH + H+ (R01708, EC 1.1.1.65). Catalysed by pyridoxine 4-dehydrogenase: HF650_19040.
Pyridoxal => Pyridoxal phosphate. ATP + Pyridoxal <=> ADP + Pyridoxal phosphate (R00174, EC 2.7.1.35). Catalysed by pyridoxine kinase: pdxK (HF650_17135).
Pyridoxine <=> Pyridoxal. Pyridoxine + Oxygen <=> Pyridoxal + Hydrogen peroxide (R01711, EC 1.4.3.5). Catalysed by pyridoxamine 5'-phosphate oxidase: pdxH.
Pyridoxine => Pyridoxine phosphate. ATP + Pyridoxine <=> ADP + Pyridoxine phosphate (R01909, EC 2.7.1.35). Catalysed by pyridoxine kinase: pdxK.
Pyridoxamine phosphate => Pyridoxal phosphate. Pyridoxamine phosphate + H2O + Oxygen <=> Pyridoxal phosphate + Ammonia + Hydrogen peroxide (R00277, EC 1.4.3.5). Catalysed by pyridoxamine 5'-phosphate oxidase: pdxH.
Pyridoxamine <=> Pyridoxal. Pyridoxamine + H2O + Oxygen <=> Pyridoxal + Ammonia + Hydrogen peroxide (R01710, EC 1.4.3.5). Catalysed by pyridoxamine 5'-phosphate oxidase: pdxH.
Pyridoxamine => Pyridoxamine phosphate. ATP + Pyridoxamine <=> ADP + Pyridoxamine phosphate (R02493, EC 2.7.1.35). Catalysed by pyridoxine kinase: pdxK.

Modules complete in this genome
Pyridoxal phosphate biosynthesis, erythrose-4P => pyridoxal-P (M00124)
